Pathway: Purine metabolism - Arthrobacter sp. FB24
KEGG pathway art00230
Organism: Arthrobacter sp. FB24 (Prokaryotes > Bacteria > Actinomycetota > Arthrobacter)
The steps and any description are KEGG's general ones. This genome's genes are matched to them by orthology.
Class: Metabolism > Nucleotide metabolism

De novo purine biosynthesis, PRPP + glutamine => IMP (module M00048, complete in this genome):
1. 5-Phospho-alpha-D-ribose 1-diphosphate + L-Glutamine => 5-Phosphoribosylamine. 5-Phosphoribosylamine + Diphosphate + L-Glutamate <=> L-Glutamine + 5-Phospho-alpha-D-ribose 1-diphosphate + H2O (R01072, EC 2.4.2.14). Catalysed by amidophosphoribosyltransferase: Arth_3735.
2. 5-Phosphoribosylamine => 5'-Phosphoribosylglycinamide. ATP + 5-Phosphoribosylamine + Glycine <=> ADP + Orthophosphate + 5'-Phosphoribosylglycinamide (R04144, EC 6.3.4.13). Catalysed by phosphoribosylamine---glycine ligase: Arth_3406.
3. 5'-Phosphoribosylglycinamide => 5'-Phosphoribosyl-N-formylglycinamide. 10-Formyltetrahydrofolate + 5'-Phosphoribosylglycinamide <=> Tetrahydrofolate + 5'-Phosphoribosyl-N-formylglycinamide (R04325, EC 2.1.2.2). Catalysed by phosphoribosylglycinamide formyltransferase 1: Arth_1088.
4. 5'-Phosphoribosyl-N-formylglycinamide => 2-(Formamido)-N1-(5'-phosphoribosyl)acetamidine. ATP + 5'-Phosphoribosyl-N-formylglycinamide + L-Glutamine + H2O <=> ADP + Orthophosphate + 2-(Formamido)-N1-(5'-phosphoribosyl)acetamidine + L-Glutamate (R04463, EC 6.3.5.3). Catalysed by phosphoribosylformylglycinamidine synthase subunit PurS: Arth_0542; phosphoribosylformylglycinamidine synthase subunit PurQ / glutaminase: Arth_0541; phosphoribosylformylglycinamidine synthase subunit PurL: Arth_0540.
5. 2-(Formamido)-N1-(5'-phosphoribosyl)acetamidine => Aminoimidazole ribotide. ATP + 2-(Formamido)-N1-(5'-phosphoribosyl)acetamidine <=> ADP + Orthophosphate + Aminoimidazole ribotide (R04208, EC 6.3.3.1). Catalysed by phosphoribosylformylglycinamidine cyclo-ligase: Arth_3736.
6. Aminoimidazole ribotide => 5-Carboxyamino-1-(5-phospho-D-ribosyl)imidazole. ATP + Aminoimidazole ribotide + HCO3- <=> ADP + Orthophosphate + 5-Carboxyamino-1-(5-phospho-D-ribosyl)imidazole (R07404, EC 6.3.4.18). Catalysed by 5-(carboxyamino)imidazole ribonucleotide synthase: Arth_1189.
7. 5-Carboxyamino-1-(5-phospho-D-ribosyl)imidazole <=> 1-(5-Phospho-D-ribosyl)-5-amino-4-imidazolecarboxylate (R07405, EC 5.4.99.18). Catalysed by 5-(carboxyamino)imidazole ribonucleotide mutase: Arth_1188.
8. 1-(5-Phospho-D-ribosyl)-5-amino-4-imidazolecarboxylate <=> 1-(5'-Phosphoribosyl)-5-amino-4-(N-succinocarboxamide)-imidazole. ATP + 1-(5-Phospho-D-ribosyl)-5-amino-4-imidazolecarboxylate + L-Aspartate <=> ADP + Orthophosphate + 1-(5'-Phosphoribosyl)-5-amino-4-(N-succinocarboxamide)-imidazole (R04591, EC 6.3.2.6). Catalysed by phosphoribosylaminoimidazole-succinocarboxamide synthase: Arth_3405.
9. 1-(5'-Phosphoribosyl)-5-amino-4-(N-succinocarboxamide)-imidazole <=> 1-(5'-Phosphoribosyl)-5-amino-4-imidazolecarboxamide. 1-(5'-Phosphoribosyl)-5-amino-4-(N-succinocarboxamide)-imidazole <=> Fumarate + 1-(5'-Phosphoribosyl)-5-amino-4-imidazolecarboxamide (R04559, EC 4.3.2.2). Catalysed by adenylosuccinate lyase: Arth_4033.
10. 1-(5'-Phosphoribosyl)-5-amino-4-imidazolecarboxamide => 1-(5'-Phosphoribosyl)-5-formamido-4-imidazolecarboxamide. 10-Formyltetrahydrofolate + 1-(5'-Phosphoribosyl)-5-amino-4-imidazolecarboxamide <=> Tetrahydrofolate + 1-(5'-Phosphoribosyl)-5-formamido-4-imidazolecarboxamide (R04560, EC 2.1.2.3). Catalysed by phosphoribosylaminoimidazolecarboxamide formyltransferase / IMP cyclohydrolase: Arth_1090.
11. 1-(5'-Phosphoribosyl)-5-formamido-4-imidazolecarboxamide <=> IMP. IMP + H2O <=> 1-(5'-Phosphoribosyl)-5-formamido-4-imidazolecarboxamide (R01127, EC 3.5.4.10). Catalysed by phosphoribosylaminoimidazolecarboxamide formyltransferase / IMP cyclohydrolase: Arth_1090.

Guanine ribonucleotide biosynthesis, IMP => GDP,GTP (module M00050, complete in this genome):
1. IMP => Xanthosine 5'-phosphate. IMP + NAD+ + H2O <=> Xanthosine 5'-phosphate + NADH + H+ (R01130, EC 1.1.1.205). Catalysed by IMP dehydrogenase: Arth_2874, Arth_2879.
2. Xanthosine 5'-phosphate => GMP. ATP + Xanthosine 5'-phosphate + Ammonia <=> AMP + Diphosphate + GMP (R01230, EC 6.3.5.2). Catalysed by GMP synthase (glutamine-hydrolysing): Arth_1270, Arth_2869. Alternatively: ATP + Xanthosine 5'-phosphate + L-Glutamine + H2O <=> AMP + Diphosphate + GMP + L-Glutamate (R01231, EC 6.3.5.2). Catalysed by GMP synthase (glutamine-hydrolysing): Arth_1270, Arth_2869.
3. GMP <=> GDP. ATP + GMP <=> ADP + GDP (R00332, EC 2.7.4.8). Catalysed by guanylate kinase: Arth_2259.
4. GDP <=> GTP. ATP + GDP <=> ADP + GTP (R00330, EC 2.7.4.6). Catalysed by nucleoside-diphosphate kinase: Arth_2395.

Adenine ribonucleotide biosynthesis, IMP => ADP,ATP (module M00049, complete in this genome):
1. IMP => N6-(1,2-Dicarboxyethyl)-AMP. GTP + IMP + L-Aspartate <=> GDP + Orthophosphate + N6-(1,2-Dicarboxyethyl)-AMP (R01135, EC 6.3.4.4). Catalysed by adenylosuccinate synthase: Arth_0522.
2. N6-(1,2-Dicarboxyethyl)-AMP => AMP. N6-(1,2-Dicarboxyethyl)-AMP <=> Fumarate + AMP (R01083, EC 4.3.2.2). Catalysed by adenylosuccinate lyase: Arth_4033.
3. AMP <=> ADP. ATP + AMP <=> 2 ADP (R00127, EC 2.7.4.3). Catalysed by adenylate kinase: Arth_0631, Arth_1992, Arth_2955.
4. ADP <=> ATP. ATP + NDP <=> ADP + Nucleoside triphosphate (R00331, EC 2.7.4.6). Catalysed by nucleoside-diphosphate kinase: Arth_2395.

Deoxyribonucleotide biosynthesis, ADP/GDP/CDP/UDP => dATP/dGTP/dCTP/dUTP (module M00053, complete in this genome):
1. ADP => dADP. dADP + Thioredoxin disulfide + H2O <=> Thioredoxin + ADP (R02017, EC 1.17.4.1). Catalysed by ribonucleoside-diphosphate reductase alpha chain: Arth_2356; ribonucleoside-diphosphate reductase beta chain: Arth_2355.
2. dADP <=> dATP. ATP + dADP <=> ADP + dATP (R01137, EC 2.7.4.6). Catalysed by nucleoside-diphosphate kinase: Arth_2395.
3. New starting compound: GDP => dGDP. dGDP + Thioredoxin disulfide + H2O <=> GDP + Thioredoxin (R02019, EC 1.17.4.1). Catalysed by ribonucleoside-diphosphate reductase alpha chain: Arth_2356; ribonucleoside-diphosphate reductase beta chain: Arth_2355.
4. dGDP <=> dGTP. ATP + dGDP <=> ADP + dGTP (R01857, EC 2.7.4.6). Catalysed by nucleoside-diphosphate kinase: Arth_2395.
5. New starting compound: CDP => dCDP. dCDP + Thioredoxin disulfide + H2O <=> Thioredoxin + CDP (R02024, EC 1.17.4.1). Catalysed by ribonucleoside-diphosphate reductase alpha chain: Arth_2356; ribonucleoside-diphosphate reductase beta chain: Arth_2355.
6. dCDP => dCTP. ATP + dCDP <=> ADP + dCTP (R02326, EC 2.7.4.6). Catalysed by nucleoside-diphosphate kinase: Arth_2395.
7. New starting compound: UDP => dUDP. dUDP + Thioredoxin disulfide + H2O <=> Thioredoxin + UDP (R02018, EC 1.17.4.1). Catalysed by ribonucleoside-diphosphate reductase alpha chain: Arth_2356; ribonucleoside-diphosphate reductase beta chain: Arth_2355.
8. dUDP => dUTP. ATP + dUDP <=> ADP + dUTP (R02331, EC 2.7.4.6). Catalysed by nucleoside-diphosphate kinase: Arth_2395.

Purine degradation, xanthine => urea (module M00546, partly present):
1. Xanthine => Urate. Reaction R02103 or R02107. No gene is listed for this step.
2. Urate => 5-Hydroxyisourate. Urate + Oxygen + H2O <=> 5-Hydroxyisourate + Hydrogen peroxide (R02106, EC 1.7.3.3). Catalysed by urate oxidase: Arth_3427.
3. 5-Hydroxyisourate => 5-Hydroxy-2-oxo-4-ureido-2,5-dihydro-1H-imidazole-5-carboxylate. 5-Hydroxyisourate + H2O <=> 5-Hydroxy-2-oxo-4-ureido-2,5-dihydro-1H-imidazole-5-carboxylate (R06601, EC 3.5.2.17). Catalysed by 5-hydroxyisourate hydrolase: Arth_3733.
4. 5-Hydroxy-2-oxo-4-ureido-2,5-dihydro-1H-imidazole-5-carboxylate => (S)-Allantoin. 5-Hydroxy-2-oxo-4-ureido-2,5-dihydro-1H-imidazole-5-carboxylate <=> (S)-Allantoin + CO2 (R06604, EC 4.1.1.97). Catalysed by 2-oxo-4-hydroxy-4-carboxy-5-ureidoimidazoline decarboxylase: Arth_3732.
5. (S)-Allantoin <=> Allantoate. (S)-Allantoin + H2O <=> Allantoate (R02425, EC 3.5.2.5). Catalysed by allantoinase: Arth_3693.
6. Allantoate <=> Urea. Reaction R02422. No gene is listed for this step.

Adenine ribonucleotide degradation, AMP => Urate (module M00958, partly present):
1. AMP => IMP. Reaction R00181. No gene is listed for this step.
2. IMP => Inosine. IMP + H2O <=> Inosine + Orthophosphate (R01126, EC 3.1.3.5). Catalysed by 5'-nucleotidase: Arth_0677; 5'-nucleotidase: Arth_0515.
3. From the substrate of step 1: AMP => Adenosine. AMP + H2O <=> Adenosine + Orthophosphate (R00183, EC 3.1.3.5). Catalysed by 5'-nucleotidase: Arth_0677; 5'-nucleotidase: Arth_0515.
4. Adenosine => Inosine. Adenosine + H2O <=> Inosine + Ammonia (R01560, EC 3.5.4.4). Catalysed by adenosine deaminase: Arth_1145; purine-nucleoside/S-methyl-5'-thioadenosine phosphorylase / adenosine deaminase: Arth_1574.
5. Inosine <=> Hypoxanthine. Inosine + Orthophosphate <=> Hypoxanthine + alpha-D-Ribose 1-phosphate (R01863, EC 2.4.2.1). Catalysed by purine-nucleoside phosphorylase: Arth_1262; purine-nucleoside/S-methyl-5'-thioadenosine phosphorylase / adenosine deaminase: Arth_1574.
6. Hypoxanthine => Xanthine. Reaction R01768 or R01769. No gene is listed for this step.
7. Xanthine => Urate. Reaction R02103 or R02107. No gene is listed for this step.

Guanine ribonucleotide degradation, GMP => Urate (module M00959, partly present):
1. GMP => Guanosine. GMP + H2O <=> Guanosine + Orthophosphate (R01227, EC 3.1.3.5). Catalysed by 5'-nucleotidase: Arth_0677; 5'-nucleotidase: Arth_0515.
2. Guanosine <=> Guanine. Guanosine + Orthophosphate <=> Guanine + alpha-D-Ribose 1-phosphate (R02147, EC 2.4.2.1). Catalysed by purine-nucleoside phosphorylase: Arth_1262; purine-nucleoside/S-methyl-5'-thioadenosine phosphorylase / adenosine deaminase: Arth_1574.
3. Guanine => Xanthine. Guanine + H2O <=> Xanthine + Ammonia (R01676, EC 3.5.4.3). Catalysed by guanine deaminase: Arth_1419, Arth_3424.
4. Xanthine => Urate. Reaction R02103 or R02107. No gene is listed for this step.

Further reactions:
- D-Ribose 5-phosphate => 5-Phospho-alpha-D-ribose 1-diphosphate. ATP + D-Ribose 5-phosphate <=> AMP + 5-Phospho-alpha-D-ribose 1-diphosphate (R01049, EC 2.7.6.1). Catalysed by ribose-phosphate pyrophosphokinase: Arth_1218.
- 1-(5'-Phosphoribosyl)-5-amino-4-imidazolecarboxamide <=> 5-Amino-4-imidazolecarboxyamide. 1-(5'-Phosphoribosyl)-5-amino-4-imidazolecarboxamide + Diphosphate <=> 5-Amino-4-imidazolecarboxyamide + 5-Phospho-alpha-D-ribose 1-diphosphate (R04378, EC 2.4.2.7). Catalysed by adenine phosphoribosyltransferase: Arth_1509.
- Adenine => Hypoxanthine. Adenine + H2O <=> Hypoxanthine + Ammonia (R01244, EC 3.5.4.2). Catalysed by adenine deaminase: Arth_0907.
- Hypoxanthine => IMP. IMP + Diphosphate <=> Hypoxanthine + 5-Phospho-alpha-D-ribose 1-diphosphate (R01132, EC 2.4.2.8). Catalysed by hypoxanthine phosphoribosyltransferase: Arth_0150.
- Adenine <=> Deoxyadenosine. Deoxyadenosine + Orthophosphate <=> Adenine + 2-Deoxy-D-ribose 1-phosphate (R02557, EC 2.4.2.1). Catalysed by purine-nucleoside phosphorylase: Arth_1262.
- dAMP <=> dADP. ATP + dAMP <=> ADP + dADP (R01547, EC 2.7.4.3). Catalysed by adenylate kinase: Arth_0631, Arth_1992, Arth_2955.
- dAMP <=> Deoxyadenosine. dAMP + H2O <=> Deoxyadenosine + Orthophosphate (R02088, EC 3.1.3.5). Catalysed by 5'-nucleotidase: Arth_0677; 5'-nucleotidase: Arth_0515.
- Deoxyadenosine => Deoxyinosine. Deoxyadenosine + H2O <=> Deoxyinosine + Ammonia (R02556, EC 3.5.4.4). Catalysed by adenosine deaminase: Arth_1145.
- Deoxyinosine <=> Hypoxanthine. Deoxyinosine + Orthophosphate <=> Hypoxanthine + 2-Deoxy-D-ribose 1-phosphate (R02748, EC 2.4.2.1). Catalysed by purine-nucleoside phosphorylase: Arth_1262.
- AMP <=> Adenine. AMP + Diphosphate <=> Adenine + 5-Phospho-alpha-D-ribose 1-diphosphate (R00190, EC 2.4.2.7). Catalysed by adenine phosphoribosyltransferase: Arth_1509.
- Inosine => Hypoxanthine. Inosine + H2O <=> Hypoxanthine + D-Ribose (R01770, EC 3.2.2.1, 3.2.2.2). Catalysed by purine nucleosidase: Arth_1650; inosine/uridine nucleosidase: Arth_0081.
- Adenosine => Adenine. Adenosine + H2O <=> Adenine + D-Ribose (R01245, EC 3.2.2.1). Catalysed by purine nucleosidase: Arth_1650.
- Adenosine <=> Adenine. Adenosine + Orthophosphate <=> Adenine + alpha-D-Ribose 1-phosphate (R01561, EC 2.4.2.1). Catalysed by purine-nucleoside phosphorylase: Arth_1262; purine-nucleoside/S-methyl-5'-thioadenosine phosphorylase / adenosine deaminase: Arth_1574.
- Xanthine => Xanthosine 5'-phosphate. Xanthosine 5'-phosphate + Diphosphate <=> Xanthine + 5-Phospho-alpha-D-ribose 1-diphosphate (R02142, EC 2.4.2.8). Catalysed by hypoxanthine phosphoribosyltransferase: Arth_0150.
- Xanthosine 5'-phosphate => Xanthosine. Xanthosine 5'-phosphate + H2O <=> Xanthosine + Orthophosphate (R02719, EC 3.1.3.5). Catalysed by 5'-nucleotidase: Arth_0677; 5'-nucleotidase: Arth_0515.
- Xanthosine => Xanthine. Xanthosine + H2O <=> Xanthine + D-Ribose (R02143, EC 3.2.2.1). Catalysed by purine nucleosidase: Arth_1650.
- Xanthosine <=> Xanthine. Xanthosine + Orthophosphate <=> Xanthine + alpha-D-Ribose 1-phosphate (R02297, EC 2.4.2.1). Catalysed by purine-nucleoside phosphorylase: Arth_1262.
- (S)-Allantoin <=> (R)(-)-Allantoin (R03925, EC 5.1.99.3). Catalysed by allantoin racemase: Arth_3412, Arth_4065.
- (S)-Ureidoglycine => (S)-Ureidoglycolate. (S)-Ureidoglycine + H2O <=> (S)-Ureidoglycolate + Ammonia (R05554, EC 3.5.3.26). Catalysed by (S)-ureidoglycine aminohydrolase: Arth_3435.
- Urea => HCO3- + Ammonia. Urea + 2 H2O <=> HCO3- + 2 Ammonia (R13420, EC 3.5.1.5). Catalysed by urease subunit alpha: Arth_0243; urease subunit beta: Arth_0242; urease subunit gamma: Arth_0241.
- ADP => P1,P4-Bis(5'-adenosyl)tetraphosphate. ADP + ATP <=> Orthophosphate + P1,P4-Bis(5'-adenosyl)tetraphosphate (R00126, EC 2.7.7.53). Catalysed by ATP adenylyltransferase: Arth_2316.
- ATP => 3',5'-Cyclic AMP. ATP <=> 3',5'-Cyclic AMP + Diphosphate (R00089, EC 4.6.1.1). Catalysed by adenylate cyclase: Arth_1285.
- 3',5'-Cyclic AMP => AMP. 3',5'-Cyclic AMP + H2O <=> AMP (R00191, EC 3.1.4.53). Catalysed by 3',5'-cyclic-AMP phosphodiesterase: Arth_0561.
- GMP => IMP. IMP + Ammonia + NADP+ <=> GMP + NADPH + H+ (R01134, EC 1.7.1.7). Catalysed by GMP reductase: Arth_2644.
- Guanosine => Guanine. Guanosine + H2O <=> Guanine + D-Ribose (R01677, EC 3.2.2.1). Catalysed by purine nucleosidase: Arth_1650.
- Guanine => GMP. GMP + Diphosphate <=> Guanine + 5-Phospho-alpha-D-ribose 1-diphosphate (R01229, EC 2.4.2.8). Catalysed by hypoxanthine phosphoribosyltransferase: Arth_0150.
- dGTP => dGMP. dGTP + H2O <=> dGMP + Diphosphate (R01855, EC 3.6.1.-). Catalysed by XTP/dITP diphosphohydrolase: Arth_2580.
- dGMP <=> Deoxyguanosine. dGMP + H2O <=> Deoxyguanosine + Orthophosphate (R01968, EC 3.1.3.5). Catalysed by 5'-nucleotidase: Arth_0677; 5'-nucleotidase: Arth_0515.
- dGMP <=> dGDP. ATP + dGMP <=> ADP + dGDP (R02090, EC 2.7.4.8). Catalysed by guanylate kinase: Arth_2259.
- N6-Succino-2-amino-2'-deoxyadenylate => dZMP. N6-Succino-2-amino-2'-deoxyadenylate <=> dZMP + Fumarate (R12851, EC 4.3.2.2). Catalysed by adenylosuccinate lyase: Arth_4033.
- dZMP => dZDP. dZMP + ATP <=> dZDP + ADP (R12852, EC 2.7.4.8). Catalysed by guanylate kinase: Arth_2259.
- dZDP => dZTP. dZDP + ATP <=> dZTP + ADP (R12853, EC 2.7.4.6). Catalysed by nucleoside-diphosphate kinase: Arth_2395.
- Deoxyguanosine <=> Guanine. Deoxyguanosine + Orthophosphate <=> Guanine + 2-Deoxy-D-ribose 1-phosphate (R01969, EC 2.4.2.1). Catalysed by purine-nucleoside phosphorylase: Arth_1262.
- dGTP => Deoxyguanosine. dGTP + H2O <=> Deoxyguanosine + Triphosphate (R01856, EC 3.1.5.1). Catalysed by dGTPase: Arth_1337.
- GTP => Guanosine 3'-diphosphate 5'-triphosphate. ATP + GTP <=> AMP + Guanosine 3'-diphosphate 5'-triphosphate (R00429, EC 2.7.6.5). Catalysed by GTP diphosphokinase / guanosine-3',5'-bis(diphosphate) 3'-diphosphatase: Arth_2297; GTP pyrophosphokinase: Arth_0105.
- Guanosine 3'-diphosphate 5'-triphosphate <=> Guanosine 3',5'-bis(diphosphate). Guanosine 3'-diphosphate 5'-triphosphate + H2O <=> Guanosine 3',5'-bis(diphosphate) + Orthophosphate (R03409, EC 3.6.1.11, 3.6.1.40). Catalysed by exopolyphosphatase / guanosine-5'-triphosphate,3'-diphosphate pyrophosphatase: Arth_1150, Arth_3352.
- Guanosine 3',5'-bis(diphosphate) <=> GDP. Guanosine 3',5'-bis(diphosphate) + H2O <=> GDP + Diphosphate (R00336, EC 3.1.7.2). Catalysed by GTP diphosphokinase / guanosine-3',5'-bis(diphosphate) 3'-diphosphatase: Arth_2297.
- GTP => 3',5'-Cyclic GMP. GTP <=> 3',5'-Cyclic GMP + Diphosphate (R00434, EC 4.6.1.1). Catalysed by adenylate cyclase: Arth_1285.
- IDP <=> ITP. ATP + IDP <=> ADP + ITP (R00722, EC 2.7.4.6). Catalysed by nucleoside-diphosphate kinase: Arth_2395.
- ITP => IMP. ITP + H2O <=> IMP + Diphosphate (R00720, EC 3.6.1.66). Catalysed by XTP/dITP diphosphohydrolase: Arth_2580.
- alpha-D-Ribose 1-phosphate <=> D-Ribose 5-phosphate (R01057, EC 5.4.2.2). Catalysed by phosphoglucomutase: Arth_0131.
- XTP => Xanthosine 5'-phosphate. XTP + H2O <=> Xanthosine 5'-phosphate + Diphosphate (R02720, EC 3.6.1.66). Catalysed by XTP/dITP diphosphohydrolase: Arth_2580.
- dIDP <=> dITP. ATP + dIDP <=> ADP + dITP (R03530, EC 2.7.4.6). Catalysed by nucleoside-diphosphate kinase: Arth_2395.
- dITP => 2'-Deoxyinosine 5'-phosphate. dITP + H2O <=> 2'-Deoxyinosine 5'-phosphate + Diphosphate (R03531, EC 3.6.1.66). Catalysed by XTP/dITP diphosphohydrolase: Arth_2580.
- 2',3'-Cyclic AMP => 3'-AMP. 2',3'-Cyclic AMP + H2O <=> 3'-AMP (R03537, EC 3.1.4.16). Catalysed by 2',3'-cyclic-nucleotide 2'-phosphodiesterase / 3'-nucleotidase: Arth_2988.
- 3'-AMP => Adenosine. 3'-AMP + H2O <=> Adenosine + Orthophosphate (R01562, EC 3.1.3.6). Catalysed by 2',3'-cyclic-nucleotide 2'-phosphodiesterase / 3'-nucleotidase: Arth_2988.
- 2',3'-Cyclic GMP => Guanosine 3'-phosphate. 2',3'-Cyclic GMP + H2O <=> Guanosine 3'-phosphate (R05135, EC 3.1.4.16). Catalysed by 2',3'-cyclic-nucleotide 2'-phosphodiesterase / 3'-nucleotidase: Arth_2988.
- Guanosine 3'-phosphate => Guanosine. Guanosine 3'-phosphate + H2O <=> Guanosine + Orthophosphate (R02148, EC 3.1.3.6). Catalysed by 2',3'-cyclic-nucleotide 2'-phosphodiesterase / 3'-nucleotidase: Arth_2988.
- Sulfate => Adenylyl sulfate. ATP + Sulfate <=> Diphosphate + Adenylyl sulfate (R00529, EC 2.7.7.4). Catalysed by sulfate adenylyltransferase subunit 1: Arth_3122; sulfate adenylyltransferase subunit 2: Arth_3123.
- Adenylyl sulfate => P1,P4-Bis(5'-adenosyl)tetraphosphate. Adenylyl sulfate + ATP <=> Sulfate + P1,P4-Bis(5'-adenosyl)tetraphosphate (R01618, EC 2.7.7.53). Catalysed by ATP adenylyltransferase: Arth_2316.

Modules complete in this genome:
- De novo purine biosynthesis, PRPP + glutamine => IMP (M00048)
- Adenine ribonucleotide biosynthesis, IMP => ADP,ATP (M00049)
- Guanine ribonucleotide biosynthesis, IMP => GDP,GTP (M00050)
- Deoxyribonucleotide biosynthesis, ADP/GDP/CDP/UDP => dATP/dGTP/dCTP/dUTP (M00053)
- PRPP biosynthesis, ribose-5P => PRPP (M00005)
